Glycine, serine, alanine, and threonine metabolism in Grimontia hollisae CIP 101886
Subsystem of AGORA 1.03 Grimontia hollisae CIP 101886, a genome-scale metabolic model of Grimontia hollisae CIP 101886. It holds 21 reactions and 31 genes.

1. aspartate kinase, irreversible
   L-aspartate(1-) + ATP -> 4-Phospho-L-aspartate + ADP  (cytosol)
   Genes: 675812.3.peg.1929 or 675812.3.peg.424 or 675812.3.peg.895

2. aspartate-semialdehyde dehydrogenase, EC 1.2.1.11
   L-Aspartate 4-semialdehyde + NADP+ + phosphate <-> 4-Phospho-L-aspartate + H+ + NADPH  (cytosol)
   Genes: 675812.3.peg.1544 or 675812.3.peg.3350

3. choline dehydrogenase, EC 1.1.1, 1.1.1.1
   Choline + NAD+ -> betaine aldehyde + H+ + NADH  (cytosol)
   Genes: (g.2925.peg.1582 or g.2925.peg.393 or g.2925.peg.2012) or (g.2925.peg.3479 or g.2925.peg.2125 or g.2925.peg.505)

4. homoserine dehydrogenase (NADH)
   L-homoserine + NAD+ <-> L-Aspartate 4-semialdehyde + H+ + NADH  (cytosol)
   Genes: 675812.3.peg.1929 or 675812.3.peg.424

5. homoserine dehydrogenase (NADPH), EC 1.1.1.3
   L-homoserine + NADP+ <-> L-Aspartate 4-semialdehyde + H+ + NADPH  (cytosol)
   Genes: 675812.3.peg.1929 or 675812.3.peg.424

6. homoserine kinase, EC 2.7.1.39
   ATP + L-homoserine -> ADP + H+ + O-phosphonato-L-homoserine(2-)  (cytosol)
   Genes: 675812.3.peg.1928

7. Threonine Synthase, EC 4.2.3.1
   H2O + O-phosphonato-L-homoserine(2-) -> phosphate + L-threonine  (cytosol)
   Genes: 675812.3.peg.1927

8. Threonine aldolase
   L-threonine -> acetaldehyde + Glycine  (cytosol)
   Genes: 675812.3.peg.1384

9. glycine-cleavage complex, EC 1.4.4.2
   Glycine + H+ + Lipoylprotein -> S-Aminomethyldihydrolipoylprotein + CO2  (cytosol)
   Genes: g.2925.peg.921

10. glycine cleavage complex, EC 2.1.2.10
   S-Aminomethyldihydrolipoylprotein + 5,6,7,8-Tetrahydrofolate -> Dihydrolipolprotein + 5,10-Methylenetetrahydrofolate + Ammonium  (cytosol)
   Genes: ((g.2925.peg.696 or g.2925.peg.3358) and g.2925.peg.998) or g.2925.peg.2671

11. glycine-cleavage complex, EC 1.8.1.4
   Dihydrolipolprotein + NAD+ -> H+ + Lipoylprotein + NADH  (cytosol)
   Genes: (g.2925.peg.2953 or g.2925.peg.3425) or ((g.2925.peg.3358 or g.2925.peg.696) and g.2925.peg.921) or (unknown gene and (g.2925.peg.3358 or g.2925.peg.696) and unknown gene)

12. glycine C-acetyltransferase, EC 2.3.1.29, 2.3.1.37
   Acetyl-CoA + Glycine <-> L-2-amino-3-oxobutanoic acid + CoA  (cytosol)
   Genes: 675812.3.peg.459

13. L-threonine dehydrogenase, EC 1.1.1.103
   NAD+ + L-threonine -> L-2-amino-3-oxobutanoic acid + H+ + NADH  (cytosol)
   Genes: 675812.3.peg.458

14. L-Threonine Deaminase, EC 4.3.1.19
   L-threonine -> 2-Oxobutanoate + Ammonium  (cytosol)
   Genes: 675812.3.peg.76

15. 3-Phospho-D-glycerateNAD+ 2-oxidoreductase
   3-Phospho-D-glycerate + NAD+ <-> 3-phosphonatooxypyruvate(3-) + H+ + NADH  (cytosol)
   Genes: 675812.3.peg.272 or 675812.3.peg.673

16. Phosphoserine Transaminase, EC 2.6.1.52
   3-phosphonatooxypyruvate(3-) + L-glutamate(1-) -> 2-Oxoglutarate + O-Phospho-L-serine  (cytosol)
   Genes: 675812.3.peg.1453

17. Phosphoserine Phosphatase (L-Serine), EC 3.1.3.3
   H2O + O-Phospho-L-serine -> phosphate + L-serine  (cytosol)
   Genes: 675812.3.peg.1845

18. glycine hydroxymethyltransferase
   L-serine + 5,6,7,8-Tetrahydrofolate -> Glycine + H2O + 5,10-Methylenetetrahydrofolate  (cytosol)
   Genes: 675812.3.peg.1771

19. serine-pyruvate aminotransferase, EC 2.6.1.51
   pyruvate + L-serine <-> L-alanine + 3-hydroxypyruvate  (cytosol)
   Genes: g.2925.peg.3520 and g.2925.peg.3520

20. glycerate dehydrogenase
   H+ + 3-hydroxypyruvate + NADH <-> D-glycerate + NAD+  (cytosol)
   Genes: g.2925.peg.1577 or g.2925.peg.1577

21. Glycerate dehydrogenase (NADP)
   H+ + 3-hydroxypyruvate + NADPH <-> D-glycerate + NADP+  (cytosol)
   Genes: g.2925.peg.1577 or g.2925.peg.1577